Pathway: Biosynthesis of secondary metabolites - Lentzea sp. JNUCC 0626
KEGG pathway lent01110
Organism: Lentzea sp. JNUCC 0626 (Prokaryotes > Bacteria > Actinomycetota > Lentzea)
Genes are placed on KEGG's reference pathway by orthology. The organism may not use every step.
Only part of this genome's gene assignments is listed here.
Class: Pathway map

Ornithine-ammonia cycle (module M00978, complete in this genome)
Step 1: Ammonia <=> L-Glutamine. ATP + L-Glutamate + Ammonia <=> ADP + Orthophosphate + L-Glutamine (R00253, EC 6.3.1.2). Catalysed by glutamine synthetase: glnA (JNUCC0626_27425), glnA (JNUCC0626_27515).
Step 2: L-Glutamine <=> Carbamoyl phosphate. 2 ATP + L-Glutamine + HCO3- + H2O <=> 2 ADP + Orthophosphate + L-Glutamate + Carbamoyl phosphate (R00575, EC 6.3.5.5). Catalysed by carbamoyl-phosphate synthase large subunit: carB (JNUCC0626_17920).
Step 3: Carbamoyl phosphate <=> L-Citrulline. Reaction R01398.
Step 4: L-Citrulline <=> N-(L-Arginino)succinate. ATP + L-Citrulline + L-Aspartate <=> AMP + Diphosphate + N-(L-Arginino)succinate (R01954, EC 6.3.4.5). Catalysed by argininosuccinate synthase: argG (JNUCC0626_15515).
Step 5: N-(L-Arginino)succinate <=> L-Arginine. Reaction R01086.
Step 6: L-Arginine <=> CO2 + Ammonia. Reaction R13308.

Further reactions
* Pyruvate <=> (S)-2-Acetolactate. (S)-2-Acetolactate + CO2 <=> 2 Pyruvate (R00226, EC 2.2.1.6). Catalysed by acetolactate synthase I/II/III large subunit: JNUCC0626_41400; acetolactate synthase I/III small subunit: ilvN (JNUCC0626_41405).
* 2-Oxobutanoate <=> (S)-2-Aceto-2-hydroxybutanoate. Pyruvate + 2-Oxobutanoate <=> (S)-2-Aceto-2-hydroxybutanoate + CO2 (R08648, EC 2.2.1.6). Catalysed by acetolactate synthase I/II/III large subunit: JNUCC0626_41400; acetolactate synthase I/III small subunit: ilvN.
* L-Histidinol <=> L-Histidinal. L-Histidinol + NAD+ <=> L-Histidinal + NADH + H+ (R03012, EC 1.1.1.23). Catalysed by histidinol dehydrogenase: hisD (JNUCC0626_43390).
* L-Histidinal <=> L-Histidine. L-Histidinal + H2O + NAD+ <=> L-Histidine + NADH + H+ (R01163, EC 1.1.1.23). Catalysed by histidinol dehydrogenase: hisD.
* Glycine <=> Ammonia. Glycine + Tetrahydrofolate + NAD+ <=> 5,10-Methylenetetrahydrofolate + Ammonia + CO2 + NADH + H+ (R01221, EC 1.4.1.27). Catalysed by dihydrolipoyl dehydrogenase: lpdA (JNUCC0626_22990), lpdA (JNUCC0626_40435); glycine cleavage system T protein (aminomethyltransferase): gcvT (JNUCC0626_43825).
* 2-C-Methyl-D-erythritol 2,4-cyclodiphosphate <=> 1-Hydroxy-2-methyl-2-butenyl 4-diphosphate. 2-C-Methyl-D-erythritol 2,4-cyclodiphosphate + 2 Reduced ferredoxin <=> 1-Hydroxy-2-methyl-2-butenyl 4-diphosphate + H2O + 2 Oxidized ferredoxin (R08689, EC 1.17.7.1). Catalysed by (E)-4-hydroxy-3-methylbut-2-enyl-diphosphate synthase: ispG (JNUCC0626_16440), ispG (JNUCC0626_42210).
* 2-C-Methyl-D-erythritol 2,4-cyclodiphosphate <=> 1-Hydroxy-2-methyl-2-butenyl 4-diphosphate. 1-Hydroxy-2-methyl-2-butenyl 4-diphosphate + H2O + Oxidized flavodoxin <=> 2-C-Methyl-D-erythritol 2,4-cyclodiphosphate + Reduced flavodoxin (R10859, EC 1.17.7.3). Catalysed by (E)-4-hydroxy-3-methylbut-2-enyl-diphosphate synthase: ispG.
* L-Methionine <=> S-Adenosyl-L-methionine. Orthophosphate + Diphosphate + S-Adenosyl-L-methionine <=> ATP + L-Methionine + H2O (R00177, EC 2.5.1.6). Catalysed by S-adenosylmethionine synthetase: metK (JNUCC0626_17890).
* (2S,4S)-4-Hydroxy-2,3,4,5-tetrahydrodipicolinate <=> 2,3,4,5-Tetrahydrodipicolinate. 2,3,4,5-Tetrahydrodipicolinate + NAD+ + H2O <=> (2S,4S)-4-Hydroxy-2,3,4,5-tetrahydrodipicolinate + NADH + H+ (R04198, EC 1.17.1.8). Catalysed by 4-hydroxy-tetrahydrodipicolinate reductase: dapB (JNUCC0626_42680).
* (2S,4S)-4-Hydroxy-2,3,4,5-tetrahydrodipicolinate <=> 2,3,4,5-Tetrahydrodipicolinate. 2,3,4,5-Tetrahydrodipicolinate + NADP+ + H2O <=> (2S,4S)-4-Hydroxy-2,3,4,5-tetrahydrodipicolinate + NADPH + H+ (R04199, EC 1.17.1.8). Catalysed by 4-hydroxy-tetrahydrodipicolinate reductase: dapB.
* 2-Dehydro-3-deoxy-D-arabino-heptonate 7-phosphate <=> 3-Dehydroquinate. 2-Dehydro-3-deoxy-D-arabino-heptonate 7-phosphate <=> 3-Dehydroquinate + Orthophosphate (R03083, EC 4.2.3.4). Catalysed by 3-dehydroquinate synthase: aroB (JNUCC0626_18020).
* Isocitrate <=> Glyoxylate. Isocitrate <=> Succinate + Glyoxylate (R00479, EC 4.1.3.1). Catalysed by isocitrate/methylisocitrate lyase: aceA (JNUCC0626_10455).
* alpha-Isopropylmalate <=> 2-Isopropylmaleate. alpha-Isopropylmalate <=> 2-Isopropylmaleate + H2O (R03968, EC 4.2.1.33). Catalysed by 3-isopropylmalate/(R)-2-methylmalate dehydratase small subunit: leuD (JNUCC0626_41510).
* (2R,3S)-3-Isopropylmalate <=> 2-Isopropylmaleate. (2R,3S)-3-Isopropylmalate <=> 2-Isopropylmaleate + H2O (R04001, EC 4.2.1.33). Catalysed by 3-isopropylmalate/(R)-2-methylmalate dehydratase small subunit: leuD.
* Ultra-long-chain mono-unsaturated trans-2-enoyl-[acyl-carrier protein] <=> Ultra-long-chain mono-unsaturated acyl-[acyl-carrier protein]. Ultra-long-chain mono-unsaturated acyl-[acyl-carrier protein] + NAD+ <=> Ultra-long-chain mono-unsaturated trans-2-enoyl-[acyl-carrier protein] + NADH + H+ (R13269, EC 1.3.1.118). Catalysed by meromycolic acid enoyl-[acyl-carrier protein] reductase: fabI (JNUCC0626_17605).
* Ultra-long-chain di-unsaturated trans-2-enoyl-[acyl-carrier protein] <=> Ultra-long-chain di-unsaturated acyl-[acyl-carrier protein]. Ultra-long-chain di-unsaturated acyl-[acyl-carrier protein] + NAD+ <=> Ultra-long-chain di-unsaturated trans-2-enoyl-[acyl-carrier protein] + NADH + H+ (R13273, EC 1.3.1.118). Catalysed by meromycolic acid enoyl-[acyl-carrier protein] reductase: fabI.
* Acetaldehyde <=> Acetate. Acetaldehyde + NADP+ + H2O <=> Acetate + NADPH + H+ (R00711, EC 1.2.1.-). Catalysed by aldehyde dehydrogenase: adh (JNUCC0626_15885).
* Pyruvate <=> Phosphoenolpyruvate. ATP + Pyruvate <=> ADP + Phosphoenolpyruvate (R00200, EC 2.7.1.40). Catalysed by pyruvate kinase: pyk (JNUCC0626_43635).
* Pyruvate <=> Acetyl-CoA. Pyruvate + CoA + NAD+ <=> Acetyl-CoA + CO2 + NADH + H+ (R00209, EC 1.2.1.104). Catalysed by pyruvate dehydrogenase E1 component: aceE (JNUCC0626_23375); dihydrolipoyl dehydrogenase: lpdA.
* 2-Oxoglutarate <=> Succinyl-CoA. 2-Oxoglutarate + CoA + NAD+ <=> Succinyl-CoA + CO2 + NADH + H+ (R08549, EC 1.2.1.105). Catalysed by dihydrolipoyl dehydrogenase: lpdA.
* L-Glutamate <=> 2-Oxoglutarate. 2 L-Glutamate + NADP+ <=> L-Glutamine + 2-Oxoglutarate + NADPH + H+ (R00114, EC 1.4.1.13). Catalysed by glutamate synthase (NADPH) large chain: gltB (JNUCC0626_43555).
* N-Acetyl-L-glutamate <=> N-Acetyl-L-glutamate 5-phosphate. ATP + N-Acetyl-L-glutamate <=> ADP + N-Acetyl-L-glutamate 5-phosphate (R02649, EC 2.7.2.8). Catalysed by acetylglutamate kinase: argB (JNUCC0626_45080).
* 3-Phospho-D-glycerate <=> 3-Phospho-D-glyceroyl phosphate. ATP + 3-Phospho-D-glycerate <=> ADP + 3-Phospho-D-glyceroyl phosphate (R01512, EC 2.7.2.3). Catalysed by phosphoglycerate kinase: JNUCC0626_00045.
* L-Serine <=> O-Phospho-L-serine. O-Phospho-L-serine + H2O <=> L-Serine + Orthophosphate (R00582, EC 3.1.3.3). Catalysed by phosphoserine phosphatase: serB (JNUCC0626_26320).
* L-Homocysteine <=> L-Methionine. S-Methyl-L-methionine + L-Homocysteine <=> 2 L-Methionine (R11063, EC 2.1.1.10). Catalysed by homocysteine S-methyltransferase: mmuM (JNUCC0626_03845).
* Ammonia <=> L-Glutamine. L-Glutamine + H2O <=> L-Glutamate + Ammonia (R00256, EC 6.3.5.5). Catalysed by carbamoyl-phosphate synthase large subunit: carB.
* ATP + Glycerol <=> ADP + sn-Glycerol 3-phosphate (R00847, EC 2.7.1.30). Catalysed by glycerol kinase: glpK (JNUCC0626_38140).
* ADP <=> ATP. ATP + NDP <=> ADP + Nucleoside triphosphate (R00331, EC 2.7.4.6). Catalysed by nucleoside-diphosphate kinase: ndk (JNUCC0626_24510).
* N-Acetyl-L-glutamate 5-semialdehyde <=> N-Acetyl-L-glutamate 5-phosphate. N-Acetyl-L-glutamate 5-semialdehyde + Orthophosphate + NADP+ <=> N-Acetyl-L-glutamate 5-phosphate + NADPH + H+ (R03443, EC 1.2.1.38). Catalysed by N-acetyl-gamma-glutamyl-phosphate reductase: argC (JNUCC0626_45070).
* sn-Glycerol 3-phosphate <=> Glycerone phosphate. sn-Glycerol 3-phosphate + FAD <=> Glycerone phosphate + FADH2 (R00848, EC 1.1.5.3). Catalysed by glycerol-3-phosphate dehydrogenase: glpD (JNUCC0626_38130).
* D-Glyceraldehyde 3-phosphate <=> 3-Phospho-D-glyceroyl phosphate. D-Glyceraldehyde 3-phosphate + Orthophosphate + NAD+ <=> 3-Phospho-D-glyceroyl phosphate + NADH + H+ (R01061, EC 1.2.1.12). Catalysed by glyceraldehyde 3-phosphate dehydrogenase (phosphorylating): gap (JNUCC0626_00040).
* D-Fructose 6-phosphate <=> D-Fructose 1,6-bisphosphate. D-Fructose 1,6-bisphosphate + H2O <=> D-Fructose 6-phosphate + Orthophosphate (R00762, EC 3.1.3.11). Catalysed by fructose-1,6-bisphosphatase II: glpX (JNUCC0626_28730).
* 2-Oxoadipate <=> Glutaryl-CoA. 2-Oxoadipate + CoA + NAD+ <=> Glutaryl-CoA + CO2 + NADH + H+ (R01933, EC 1.2.1.-). Catalysed by dihydrolipoyl dehydrogenase: lpdA.
* beta-D-Glucose 6-phosphate <=> D-Glucono-1,5-lactone 6-phosphate. beta-D-Glucose 6-phosphate + NADP+ <=> D-Glucono-1,5-lactone 6-phosphate + NADPH + H+ (R02736, EC 1.1.1.363, 1.1.1.49). Catalysed by glucose-6-phosphate 1-dehydrogenase: zwf (JNUCC0626_00135).
* 6-Phospho-D-gluconate <=> D-Ribulose 5-phosphate. 6-Phospho-D-gluconate + NADP+ <=> D-Ribulose 5-phosphate + CO2 + NADPH + H+ (R01528, EC 1.1.1.44). Catalysed by 6-phosphogluconate dehydrogenase: gnd (JNUCC0626_33400).
* 6-Phospho-D-gluconate <=> D-Ribulose 5-phosphate. 6-Phospho-D-gluconate + NAD+ <=> D-Ribulose 5-phosphate + CO2 + NADH + H+ (R10221, EC 1.1.1.343). Catalysed by 6-phosphogluconate dehydrogenase: gnd.
* beta-D-Glucose 6-phosphate <=> D-Glucono-1,5-lactone 6-phosphate. beta-D-Glucose 6-phosphate + NAD+ <=> D-Glucono-1,5-lactone 6-phosphate + NADH + H+ (R10907, EC 1.1.1.363). Catalysed by glucose-6-phosphate 1-dehydrogenase: zwf.
* Succinate <=> Succinyl-CoA. ATP + Succinate + CoA <=> ADP + Orthophosphate + Succinyl-CoA (R00405, EC 6.2.1.5). Catalysed by succinyl-CoA synthetase alpha subunit: sucD (JNUCC0626_03240), sucD (JNUCC0626_37500); succinyl-CoA synthetase beta subunit: sucC (JNUCC0626_37495).
* IMP <=> Xanthosine 5'-phosphate. IMP + NAD+ + H2O <=> Xanthosine 5'-phosphate + NADH + H+ (R01130, EC 1.1.1.205). Catalysed by IMP dehydrogenase: guaB (JNUCC0626_37315).
* Xanthosine 5'-phosphate <=> Xanthine. Xanthosine 5'-phosphate + Diphosphate <=> Xanthine + 5-Phospho-alpha-D-ribose 1-diphosphate (R02142, EC 2.4.2.8). Catalysed by hypoxanthine phosphoribosyltransferase: hpt (JNUCC0626_31220).
* Sulfate <=> Adenylyl sulfate. ATP + Sulfate <=> Diphosphate + Adenylyl sulfate (R00529, EC 2.7.7.4). Catalysed by sulfate adenylyltransferase subunit 2: cysD (JNUCC0626_24075).
* L-Asparagine <=> L-Aspartate. ATP + L-Aspartate + L-Glutamine + H2O <=> AMP + Diphosphate + L-Asparagine + L-Glutamate (R00578, EC 6.3.5.4). Catalysed by asparagine synthase (glutamine-hydrolysing): asnB (JNUCC0626_29915).
* 5-Phosphoribosylamine <=> 5-Phospho-alpha-D-ribose 1-diphosphate. 5-Phosphoribosylamine + Diphosphate + L-Glutamate <=> L-Glutamine + 5-Phospho-alpha-D-ribose 1-diphosphate + H2O (R01072, EC 2.4.2.14). Catalysed by amidophosphoribosyltransferase: purF (JNUCC0626_35080).
* 5'-Phosphoribosyl-N-formylglycinamide <=> 2-(Formamido)-N1-(5'-phosphoribosyl)acetamidine. ATP + 5'-Phosphoribosyl-N-formylglycinamide + L-Glutamine + H2O <=> ADP + Orthophosphate + 2-(Formamido)-N1-(5'-phosphoribosyl)acetamidine + L-Glutamate (R04463, EC 6.3.5.3). Catalysed by phosphoribosylformylglycinamidine synthase subunit PurL: purL (JNUCC0626_34960).
* 2-(Formamido)-N1-(5'-phosphoribosyl)acetamidine <=> Aminoimidazole ribotide. ATP + 2-(Formamido)-N1-(5'-phosphoribosyl)acetamidine <=> ADP + Orthophosphate + Aminoimidazole ribotide (R04208, EC 6.3.3.1). Catalysed by phosphoribosylformylglycinamidine cyclo-ligase: purM (JNUCC0626_35085).
* 1-(5'-Phosphoribosyl)-5-amino-4-(N-succinocarboxamide)-imidazole <=> 1-(5'-Phosphoribosyl)-5-amino-4-imidazolecarboxamide. 1-(5'-Phosphoribosyl)-5-amino-4-(N-succinocarboxamide)-imidazole <=> Fumarate + 1-(5'-Phosphoribosyl)-5-amino-4-imidazolecarboxamide (R04559, EC 4.3.2.2). Catalysed by adenylosuccinate lyase: purB (JNUCC0626_34905).
* Butanoyl-CoA <=> Crotonoyl-CoA. Butanoyl-CoA + NADP+ <=> Crotonoyl-CoA + NADPH + H+ (R09738, EC 1.3.1.86). Catalysed by crotonyl-CoA reductase: ccrA (JNUCC0626_19525), ccrA (JNUCC0626_40725).
* Links Very-long-chain acyl-[acyl-carrier protein] and Very-long-chain trans-2-enoyl-[acyl-carrier protein]. Very-long-chain acyl-[acyl-carrier protein] + NAD+ <=> Very-long-chain trans-2-enoyl-[acyl-carrier protein] + NADH + H+ (R13265, EC 1.3.1.118). Catalysed by meromycolic acid enoyl-[acyl-carrier protein] reductase: fabI.
* (S)-3-Methyl-2-oxopentanoic acid + Enzyme N6-(lipoyl)lysine <=> [Dihydrolipoyllysine-residue (2-methylpropanoyl)transferase] S-(2-methylbutanoyl)dihydrolipoyllysine + CO2 (R04225, EC 1.2.4.4). Catalysed by 2-oxoisovalerate dehydrogenase E1 component subunit alpha: pdhA (JNUCC0626_34160).
* Enzyme N6-(dihydrolipoyl)lysine + NAD+ <=> Enzyme N6-(lipoyl)lysine + NADH + H+ (R07618, EC 1.8.1.4). Catalysed by dihydrolipoyl dehydrogenase: lpdA.
* Long-chain acyl-[acyl-carrier protein] + NAD+ <=> Long-chain trans-2-enoyl-[acyl-carrier protein] + NADH + H+ (R13261, EC 1.3.1.118). Catalysed by meromycolic acid enoyl-[acyl-carrier protein] reductase: fabI.

Modules complete in this genome
* Ornithine-ammonia cycle (M00978)
